Organism: Saccharomyces cerevisiae S288C
Source: YMDB

Reactions of these enzymes among the pathway's metabolites:
1. PA(10:0/10:0) + Hydrogen Ion + Cytidine triphosphate => Pyrophosphate + CDP-DG(10:0/10:0); enzyme: Phosphatidate cytidylyltransferase (CDS1), Phosphatidate cytidylyltransferase, mitochondrial (TAM41)
2. CDP-DG(10:0/10:0) + Glycerol 3-phosphate => PGP(10:0/10:0) + hydron + Cytidine monophosphate; enzyme: CDP-diacylglycerol--glycerol-3-phosphate 3-phosphatidyltransferase (PGS1)
3. PGP(10:0/10:0) + water => phosphate + PG(10:0/10:0); enzyme: Phosphatidylglycerophosphatase GEP4, mitochondrial (GEP4)
4. PG(10:0/10:0) + CDP-DG(15:1(11Z)/25:1(11Z)) => Cytidine monophosphate + Hydrogen Ion + CL(10:0/10:0/15:1(11Z)/25:1(11Z)); enzyme: Cardiolipin synthase (CRD1)
5. CL(10:0/10:0/15:1(11Z)/25:1(11Z)) => 1-MLCL(0:0/16:0/16:0/16:0); enzyme: Cld1p (N1P9W4)
6. 2-MLCL(16:0/16:0/16:0/0:0) => CL(10:0/10:0/15:1(11Z)/25:1(11Z)); enzyme: Taz1p (N1NWI7)

Proteins:
Probable 1-acyl-sn-glycerol-3-phosphate acyltransferase (SLC1, YDL052C, P33333); Glycerol-3-phosphate O-acyltransferase 1 (GPT1, YBL011W, P32784); Glycerol-3-phosphate O-acyltransferase 2 (GPT2, YKR067W, P36148); Lysophospholipid acyltransferase (ALE1, YOR175C, Q08548); CDP-diacylglycerol--glycerol-3-phosphate 3-phosphatidyltransferase (PGS1, YCL004W, P25578); Phosphatidate cytidylyltransferase (CDS1, YBR029C, P38221); Cardiolipin synthase (CRD1, YDL142C, Q07560); Lipase 5 (TGL5, YOR081C, Q12043); Lipase 4 (TGL4, YKR089C, P36165); Phosphatidylglycerophosphatase GEP4, mitochondrial (GEP4, YHR100C, P38812); Taz1p (N1NWI7); Cld1p (N1P9W4); Mitochondrial distribution and morphology protein 35 (MDM35, YKL053C-A, O60200); Mitochondrial distribution and morphology protein 10 (MDM10, YAL010C, P18409); Maintenance of mitochondrial morphology protein 1 (MMM1, YLL006W, P41800); Mitochondrial distribution and morphology protein 34 (MDM34, YGL219C, P53083); Phosphatidate cytidylyltransferase, mitochondrial (TAM41, YGR046W, P53230); Protein UPS1, mitochondrial (UPS1, YLR193C, Q05776); Lysophosphatidic acid:oleoyl-CoA acyltransferase 1 (LOA1, YPR139C, Q06508); Mitochondrial distribution and morphology protein 12 (MDM12, YOL009C, Q92328)

Metabolites:
Coenzyme A; Glycerol 3-phosphate; Pyrophosphate; LPA(16:0/0:0); Cytidine triphosphate; Palmityl-CoA; Dihydroxyacetone phosphate; Cytidine monophosphate; NADPH; NADP; hexadec-2-enoyl-CoA; palmitoyl-CoA; hydron; water; phosphate; PA(16:0/16:1(9Z)); CL(10:0/10:0/15:1(11Z)/25:1(11Z)); 1-MLCL(0:0/16:0/16:0/16:0); 2-MLCL(16:0/16:0/16:0/0:0); CDP-DG(10:0/10:0); CDP-DG(15:1(11Z)/25:1(11Z)); PA(10:0/10:0); Glycerone phosphate; PG(10:0/10:0); PGP(10:0/10:0)

Pathway: Cardiolipin Biosynthesis CL(10:0/10:0/15:1(11Z)/25:1(11Z)) (PW003537)